One subsystem of Model Exported from COBRA Toolbox (emilpaulitz/PCM), a genome-scale metabolic model of Arabidopsis thaliana: 3 reactions and 4 genes.

1. ATP:propanoate adenylyltransferase, EC 6.2.1.1
   Adenosine 5-triphosphate + 2 H+, proton + Propanoate ⇌ Diphosphate, Pyrophosphate + Propionyladenylate  (chloroplast)
   Genes: lcl_SMMG02000008.1_prot_KAA3464613.1_72 or lcl_SMMG02000008.1_prot_KAA3464614.1_73

2. Propionyladenylate:CoA propionyltransferase, EC 6.2.1.1
   CoA + 2 H+, proton + Propionyladenylate ⇌ Adenosine 5-monophosphate + Propanoyl-CoA  (chloroplast)
   Genes: lcl_SMMG02000008.1_prot_KAA3464613.1_72 or lcl_SMMG02000008.1_prot_KAA3464614.1_73

3. malonyl-CoA carboxy-lyase (acetyl-CoA-forming), EC 4.1.1.9
   H+, proton + [FA0705] CoA 3:1;O2 [Malonyl-Coenzyme A] → CO2, carbon dioxide + [FA0705] CoA 2:0 [Acetyl coenzyme A]  (chloroplast)
   Genes: Potri.004G005500 or Potri.011G010400
   Note: Evidence and GPR from Uniprot or BRENDA

Genes: lcl_SMMG02000008.1_prot_KAA3464613.1_72, lcl_SMMG02000008.1_prot_KAA3464614.1_73, Potri.004G005500, Potri.011G010400

Subsystem: Propanoate metabolism